AGORA2 Escherichia coli EC4422: Urea cycle
Organism: Escherichia coli EC4422
9 reactions and 19 genes.

1. N-acetylglutamate synthase, EC 2.3.1.1
   Acetyl-CoA + L-glutamate => N-acetyl-L-glutamate(2-) + CoA + H+  (cytosol)
   Genes: 1005528.3.3672_1.peg

2. Acetylornithine deacetylase, reversible, EC 3.5.1.14, 3.5.1.16
   N(2)-acetyl-L-ornithine + H2O <=> Acetate + Ornithine  (cytosol)
   Genes: 1005528.3.2008.peg or 1005528.3.2441_10.peg or 1005528.3.3504.peg or 1005528.3.4222.peg

3. Glycine Amidinotransferase, Cytosolic, EC 2.1.4.1
   L-arginine + Glycine <=> guanidinoacetic acid + Ornithine  (cytosol)
   Genes: ECEC4422_RS19135 or ECEC4422_RS01625 or ECEC4422_RS23405 or ECEC4422_RS08945

4. ornithine carbamoyltransferase, EC 2.1.3.3
   Carbamoyl phosphate + Ornithine <=> L-citrulline + H+ + phosphate  (cytosol)
   Genes: 1005528.3.5233_21.peg

5. Ornithine Decarboxylase, EC 4.1.1.17
   H+ + Ornithine => CO2 + Putrescine  (cytosol)
   Genes: (WP_000839815.1 or WP_001459256.1 or ECEC4422_RS20010 or ECEC4422_RS06565) or (WP_001120698.1 or ECEC4422_RS07245)

6. Spermidine Synthase, EC 2.5.1.16
   S-Adenosylmethioninamine + Putrescine => 5-Methylthioadenosine + H+ + Spermidine  (cytosol)
   Genes: ECEC4422_RS22865

7. N-acetyl-g-glutamyl-phosphate reductase, EC 1.2.1.38
   2-acetamido-5-oxopentanoate + NADP+ + phosphate <=> N-acetyl-L-gamma-glutamyl phosphate(3-) + H+ + NADPH  (cytosol)
   Genes: 1005528.3.4927.peg

8. L-Glutamate 5-Semialdehyde Dehydratase (Spontaneous)
   L-Glutamate 5-semialdehyde => 1-Pyrroline-5-carboxylate + H2O + H+  (cytosol)

9. L-Glutamine:Pyruvate Aminotransferase, EC 2.6.1.15
   L-glutamine + Pyruvate => 2-oxoglutaramate + L-alanine  (cytosol)
   Genes: WP_000069223.1

Genes: 1005528.3.3672_1.peg, 1005528.3.2008.peg, 1005528.3.2441_10.peg, 1005528.3.3504.peg, 1005528.3.4222.peg, 1005528.3.4927.peg, ECEC4422_RS19135, ECEC4422_RS01625, ECEC4422_RS23405, ECEC4422_RS08945, 1005528.3.5233_21.peg, WP_000839815.1, WP_001459256.1, ECEC4422_RS20010, ECEC4422_RS06565, WP_001120698.1, ECEC4422_RS07245, ECEC4422_RS22865, WP_000069223.1